One subsystem of 1340842.3 (emmamglass/Bacterial_Pathogens_GENRE_Database), a genome-scale metabolic model of Campylobacter jejuni subsp. jejuni str. RM3420: 5 reactions and 8 genes.
The model file names no subsystems; reactions are grouped by the subsystem or pathway that their identifiers have in BiGG, VMH, KEGG or MetaCyc, so a group may be only a fragment of its pathway.
The model names genes by KEGG entries, such as rxy:Rxyl_0854. These are probably homologs, not this organism's own genes.

reaction | equation | compartment | EC | gene rule | PMID
Phosphatidylglycerol:Membrane-Derived-Oligosaccharide-D-Glucose Glycerophosphotransferase | Phosphatidylglycerol + Diglucosyl-diacylglycerol ⇌ Glycerophosphoglycoglycerolipid + 1,2-Diacyl-sn-glycerol | cytosol | 2.7.8.20 | rxy:Rxyl_0854 or ppsc:EHS13_33055 | -
ATP:1,2-diacylglycerol 3-phosphotransferase | 1,2-Diacyl-sn-glycerol + ATP ⇌ 1,2-diacyl-sn-glycerol 3-phosphate + ADP + H+ | cytosol | 2.7.1.107 | cjj:CJJ81176_0284 or apr:Apre_0330 | -
Acyl-Coa:1-Acyl-Sn-Glycerol-3-Phosphate 2-O-Acyltransferase | CoA + 2 H+ + 1,2-diacyl-sn-glycerol 3-phosphate ⇌ 1-Acyl-sn-glycerol 3-phosphate + Acyl-CoA | cytosol | 2.3.1.51 | cjn:ICDCCJ07001_465 | -
acyl-CoA:sn-glycerol-3-phosphate 1-O-acyltransferase | Glycerol-3-phosphate + Acyl-CoA + H+ ⇌ 1-Acyl-sn-glycerol 3-phosphate + CoA | cytosol | 2.3.1.15 | cju:C8J_0306 or cjj:CJJ81176_0381 | -
UDPglucose:1,2-diacylglycerol 3-D-glucosyltransferase | UDP-glucose + 1,2-Diacyl-sn-glycerol ⇌ Glcbeta1->3acyl2Gro + UDP | cytosol | 2.4.1.157, 2.4.1.336 | mpz:Marpi_0366 | -

Genes: cjj:CJJ81176_0284, apr:Apre_0330, cju:C8J_0306, cjj:CJJ81176_0381, rxy:Rxyl_0854, ppsc:EHS13_33055, mpz:Marpi_0366, cjn:ICDCCJ07001_465

Subsystem: Glycerolipid metabolism